Citric acid cycle in Pseudomonas stutzeri RCH2
Subsystem of AGORA2 Pseudomonas stutzeri RCH2, a genome-scale metabolic model of Pseudomonas stutzeri RCH2, version 2.01. It holds 25 reactions and 24 genes.
Reactions are grouped by the subsystem they have in other AGORA2 strains.

reaction | equation | compartment | EC | gene rule | PMID
succinate dehyrdogenase | FADH2 + Ubiquinone-8 <=> FAD + Ubiquinol-8 | cytoplasm | 1.3.99.1 | (PSEST_RS12165 and PSEST_RS12170) or PSEST_RS12180 or PSEST_RS12175 | -
3-Carboxy-1-hydroxypropyl-ThPP:lipoamide | 3-Carboxy-1-hydroxypropyl-ThPP + lipoamide <=> S-Succinyldihydrolipoamide + Thiamine diphosphate | cytoplasm | 1.2.4.2 | 644801.3.2437_13.peg or 644801.3.2438_12.peg or 644801.3.2439_11.peg | -
2-oxoglutarate dehydrogenase | 2-Oxoglutarate + H+ + Thiamine diphosphate => 3-Carboxy-1-hydroxypropyl-ThPP + CO2 | cytoplasm | 1.2.4.2 | 644801.3.2437_13.peg or 644801.3.2438_12.peg or 644801.3.2439_11.peg | -
aconitase (half-reaction A, Citrate hydro-lyase) | Citrate <=> cis-Aconitate + H2O | cytoplasm | 4.2.1.3 | PSEST_RS11255 or (PSEST_RS12295 and PSEST_RS11255) | -
aconitase (half-reaction B, Isocitrate hydro-lyase) | cis-Aconitate + H2O <=> Isocitrate | cytoplasm | 4.2.1.3 | PSEST_RS11255 or (PSEST_RS12295 and PSEST_RS11255) | -
isocitrate dehydrogenase NAD irreversible | Isocitrate + NAD+ => 2-Oxoglutarate + CO2 + NADH | cytoplasm | - | - | -
Isocitrate Dehydrogenase (NADP) | Isocitrate + NADP+ => 2-Oxoglutarate + CO2 + NADPH | cytoplasm | 1.1.1.42 | 644801.3.1970_10.peg or 644801.3.1970_10.peg or 644801.3.1971_7.peg | -
Isocitrate lyase | Isocitrate => glyoxylate + Succinate | cytoplasm | 4.1.3.1 | 644801.3.1961_41.peg | -
succinate dehydrogenase | FAD + Succinate => FADH2 + Fumarate | cytoplasm | - | - | -
fumarate reductase | Fumarate + Menaquinol 8 => Menaquinone 8 + Succinate | cytoplasm | 1.3.99.1 | 644801.3.2440_23.peg or 644801.3.2441_22.peg | -
Malate dehydrogenase (menaquinone 8 as acceptor) | L-malate + Menaquinone 8 => Menaquinol 8 + Oxaloacetate | cytoplasm | 1.1.5.4 | 644801.3.3149_40.peg | -
citrate synthase | Acetyl-CoA + H2O + Oxaloacetate => Citrate + CoA + H+ | cytoplasm | 2.3.3.1, 2.3.3.16, 2.3.3.3 | - | -
Citrate Lyase | Citrate => Acetate + Oxaloacetate | cytoplasm | 4.1.3.6 | - | -
Malate Dehydrogenase | L-malate + NAD+ <=> H+ + NADH + Oxaloacetate | cytoplasm | 1.1.1.299, 1.1.1.37 | - | -
Oxaloacetate synthase, reversible | Citrate + CoA + H+ <=> Acetyl-CoA + H2O + Oxaloacetate | cytoplasm | 2.3.3.1, 2.3.3.3, 4.1.3.7 | 644801.3.2444.peg | -
phosphoenolpyruvate carboxykinase | ATP + Oxaloacetate => ADP + CO2 + Phosphoenolpyruvate | cytoplasm | 4.1.1.49 | PSEST_RS19415 | -
succinate dehydrogenase (irreversible) (menaquinone8) | Menaquinone 8 + Succinate => Fumarate + Menaquinol 8 | cytoplasm | - | 644801.3.2442_33.peg or 644801.3.2443_29.peg | -
fumarate reductase | 2-Demethylmenaquinol 8 + Fumarate => 2-Demethylmenaquinone 8 + Succinate | cytoplasm | 1.3.99.1 | 644801.3.2440_23.peg or 644801.3.2441_22.peg | -
succinate dehydrogenase (irreversible) | Ubiquinone-8 + Succinate => Fumarate + Ubiquinol-8 | cytoplasm | 1.3.5.2 | 644801.3.2442_33.peg or 644801.3.2443_29.peg | -
fumarate reductase | Fumarate + Ubiquinol-8 => Ubiquinone-8 + Succinate | cytoplasm | 1.3.99.1 | - | -
succinyl-CoA synthetase (ADP-forming) | ATP + CoA + Succinate <=> ADP + phosphate + Succinyl-CoA | cytoplasm | 6.2.1.5 | 644801.3.2435_20.peg or 644801.3.2436_21.peg | -
succinyl-CoA:enzyme N6-(dihydrolipoyl)lysine S-succinyltransferase, irreversible | dihydrolipoamide + Succinyl-CoA => S-Succinyldihydrolipoamide + CoA | cytoplasm | - | 644801.3.2437_13.peg or 644801.3.2438_12.peg or 644801.3.2439_11.peg | -
Fumarase | Fumarate + H2O <=> L-malate | cytoplasm | 4.2.1.2 | 644801.3.2623_36.peg or 644801.3.3103_34.peg | -
(S)-Malate:FAD oxidoreductase, irreversible | FAD + L-malate => FADH2 + Oxaloacetate | cytoplasm | - | PSEST_RS15735 | -
Malate dehydrogenase (ubiquinone 8 as acceptor) | L-malate + Ubiquinone-8 => Oxaloacetate + Ubiquinol-8 | cytoplasm | 1.1.5.4 | 644801.3.3149_40.peg | -